A KEGG organism pathway
Organism: Paenibacillus sp. lzh-N1 (Prokaryotes > Bacteria > Bacilli > Paenibacillus)
Derived from the reference map by orthology, which does not show that the pathway is active here.
Only part of this genome's gene assignments is listed here.

Reactions
- Ascorbate => L-Ascorbate 6-phosphate. Protein N(pi)-phospho-L-histidine + Ascorbate <=> Protein histidine + L-Ascorbate 6-phosphate (R07671, EC 2.7.1.194). Catalysed by ascorbate PTS system EIIC component: C0638_15005.
- D-Glucuronolactone <=> D-Glucarate. D-Glucuronolactone + NAD+ + 2 H2O <=> D-Glucarate + NADH + H+ (R02957, EC 1.2.1.3). Catalysed by aldehyde dehydrogenase (NAD+): C0638_07355.
- 2,5-Dioxopentanoate <=> 2-Oxoglutarate. 2,5-Dioxopentanoate + NADP+ + H2O <=> 2-Oxoglutarate + NADPH + H+ (R00264, EC 1.2.1.3). Catalysed by aldehyde dehydrogenase (NAD+): C0638_07355.

This pathway is Ascorbate and aldarate metabolism - Paenibacillus sp. lzh-N1.
KEGG pathway plzh00053
Class: Metabolism > Carbohydrate metabolism
